One subsystem of Lactobacillus rhamnosus DSM 14870 (Tjmoutinho/Lactobacillus), a genome-scale metabolic model of Lacticaseibacillus rhamnosus: 6 reactions and 2 genes.
The model file names no subsystems; reactions are grouped by the subsystem or pathway that their identifiers have in BiGG, VMH, KEGG or MetaCyc, so a group may be only a fragment of its pathway.

- H2O + Taurochenodeoxycholate <-> Taurine + Chenodiol in the cytosol. chenodeoxycholoyltaurine amidohydrolase (EC 3.5.1.24, 3.5.1.74), encoded by 1380361_._3_._peg_._2841.
- H2O + Taurocholate <-> Taurine + Cholate in the cytosol. Taurocholate amidohydrolase (EC 3.5.1.24), encoded by 1380361_._3_._peg_._2841.
- H2O + Glycocholate <-> Glycine + Cholate in the cytosol. Glycocholate amidohydrolase (EC 3.5.1.24), encoded by 1380361_._3_._peg_._2841.
- H2O + Glycochenodeoxycholate <-> Glycine + Chenodiol in the cytosol. Glycochenodeoxycholate amidohydrolase (EC 3.5.1.24), encoded by 1380361_._3_._peg_._2841.
- Propionyl-CoA + Choloyl-CoA <-> CoA + 3alpha,7alpha,12alpha-Trihydroxy-5beta-24-oxocholestanoyl-CoA in the cytosol. 3alpha,7alpha,12alpha-trihydroxy-5beta-cholanoyl-CoA:propanoyl-CoA C-acyltransferase (EC 2.3.1.176), encoded by 1380361_._3_._peg_._1753.
- Propionyl-CoA + Chenodeoxycholoyl-CoA <-> CoA + 3alpha,7alpha-Dihydroxy-5beta-24-oxocholestanoyl-CoA in the cytosol. Propanoyl-CoA:acetyl-CoA C-acyltransferase (EC 2.3.1.176), encoded by 1380361_._3_._peg_._1753.

Subsystem: Primary bile acid biosynthesis